Lactobacillus pobuzihii E100301 = KCTC 13174 (Tjmoutinho/Lactobacillus): Geraniol degradation
Organism: Ligilactobacillus pobuzihii E100301 = KCTC 13174
4 reactions and 2 genes.
The model file names no subsystems; reactions are grouped by the subsystem or pathway that their identifiers have in BiGG, VMH, KEGG or MetaCyc, so a group may be only a fragment of its pathway.

reaction | equation | compartment | EC | gene rule | PMID
rxn07875 | H2O + NAD + Geranial ⇌ NADH + 2 H+ + Geranic acid | cytosol | 1.2.1.-, 1.2.1.86 | 1242253_._4_._peg_._1589 | -
rxn07876 | H2O + NAD + (R)-(+)-Citronellal ⇌ NADH + 2 H+ + Citronellate | cytosol | 1.2.1.- | 1242253_._4_._peg_._1589 | -
rxn07885 | H2O + NAD + (S)-(-)-Citronellal ⇌ NADH + 2 H+ + Citronellate | cytosol | 1.2.1.- | 1242253_._4_._peg_._1589 | -
3-hydroxy-5-methylhex-4-enoyl-CoA:NAD+ oxidoreductase | NAD + 3-Hydroxy-5-methylhex-4-enoyl-CoA ⇌ NADH + H+ + 5-Methyl-3-oxo-4-hexenoyl-CoA | cytosol | 1.1.1.35 | 1242253_._4_._peg_._1036 | -

Genes: 1242253_._4_._peg_._1589, 1242253_._4_._peg_._1036